One subsystem of AGORA2 Ureaplasma urealyticum serovar 11 str ATCC 33695, a genome-scale metabolic model of Ureaplasma urealyticum serovar 11 str ATCC 33695, version 2.01: 5 reactions and 3 genes.

reaction | equation | compartment | EC | gene rule | PMID
D-Fructose 1-Phosphate D-Glyceraldehyde-3-Phosphate-Lyase | D-Fructose 1-phosphate ⇌ Dihydroxyacetone phosphate + D-Glyceraldehyde | cytosol | 4.1.2.13 | UUR11_RS01455 | -
ITP:D-fructose-6-phosphate 1-phosphotransferase | D-Fructose 6-phosphate + ITP(3-) ⇌ D-Fructose 1,6-bisphosphate + proton + IDP(3-) | cytosol | - | UUR11_RS03375 | -
Phosphomannomutase | D-Mannose 1-phosphate ⇌ D-Mannose 6-phosphate | cytosol | 5.4.2.8 | WP_004025712.1 | -
UTP:D-Fructose-6-Phosphate 1-Phosphotransferase | D-Fructose 6-phosphate + UTP → D-Fructose 1,6-bisphosphate + proton + UDP | cytosol | - | UUR11_RS03375 | -
UTP:D-Tagatose 6-phosphate 1-phosphotransferase | D-Tagatose 6-phosphate + UTP ⇌ proton + D-Tagatose 1,6-biphosphate + UDP | cytosol | - | UUR11_RS03375 | -

Genes: UUR11_RS01455, UUR11_RS03375, WP_004025712.1

Subsystem: Fructose and mannose metabolism